Cardiolipin Biosynthesis CL(13:0/a-13:0/i-20:0/21:0) (PW272599)

Organism: Mus musculus
Category: Metabolic
Propagated by homology from PW198109

Description
Cardiolipin (CL) is an important component of the inner mitochondrial membrane where it constitutes about 20% of the total lipid composition. It is essential for the optimal function of numerous enzymes that are involved in mitochondrial energy metabolism (Wikipedia). Cardiolipin biosynthesis occurs mainly in the mitochondria, but there also exists an alternative synthesis route for CDP-diacylglycerol that takes place in the endoplasmic reticulum. This second route may supplement this pathway. All membrane-localized enzymes are coloured dark green in the image. First, dihydroxyacetone phosphate (or glycerone phosphate) from glycolysis is used by the cytosolic enzyme glycerol-3-phosphate dehydrogenase [NAD(+)] to synthesize sn-glycerol 3-phosphate. Second, the mitochondrial outer membrane enzyme glycerol-3-phosphate acyltransferase esterifies an acyl-group to the sn-1 position of sn-glycerol 3-phosphate to form 1-acyl-sn-glycerol 3-phosphate (lysophosphatidic acid or LPA). Third, the enzyme 1-acyl-sn-glycerol-3-phosphate acyltransferase converts LPA into phosphatidic acid (PA or 1,2-diacyl-sn-glycerol 3-phosphate) by esterifying an acyl-group to the sn-2 position of the glycerol backbone. PA is then transferred to the inner mitochondrial membrane to continue cardiolipin synthesis. Fourth, magnesium-dependent phosphatidate cytidylyltransferase catalyzes the conversion of PA into CDP-diacylglycerol. Fifth, CDP-diacylglycerol--glycerol-3-phosphate 3-phosphatidyltransferase synthesizes phosphatidylglycerophosphate (PGP). Sixth, phosphatidylglycerophosphatase and protein-tyrosine phosphatase dephosphorylates PGP to form phosphatidylglycerol (PG). Last, cardiolipin synthase catalyzes the synthesis of cardiolipin by transferring a phosphatidyl group from a second CDP-diacylglycerol to PG. It requires a divalent metal cation cofactor.